Shigella flexneri 2a str. 2457T SEED model (ModelSEED/ProjectNotebooks): Alanine biosynthesis
Organism: Shigella flexneri 2a str. 2457T
3 reactions and 4 genes.

1. L-Valine:pyruvate aminotransferase, EC 2.6.1.66
   Pyruvate + L-Valine <-> L-Alanine + 3-Methyl-2-oxobutanoate  (cytosol)
   Genes: peg.3572

2. L-Alanine racemase, EC 5.1.1.1
   L-Alanine <-> D-Alanine  (cytosol)
   Genes: peg.1136 or peg.3071

3. L-Valine:2-oxoglutarate aminotransferase, EC 2.6.1.6
   2-Oxoglutarate + L-Valine <-> L-Glutamate + 3-Methyl-2-oxobutanoate  (cytosol)
   Genes: peg.3362

Genes: peg.3572, peg.1136, peg.3071, peg.3362